One subsystem of Path2Models BMID000000142823, a genome-scale metabolic model of Pyrococcus sp. ST04: 4 reactions and 4 genes.
The model assigns no subsystems; reactions are grouped by the KEGG pathway of their KEGG reaction, so a group may be only a fragment of its pathway. Arrows are two-way because the pipeline did not curate directions.

1. R03898, EC 4.2.1.35
   H2O + citraconate(2-) <=> D-erythro-3-methylmalate(2-)  (intracellular)
   Genes: leuC [Py04_0850] or leuD [Py04_0851]
   KEGG R03898

2. (2R,3S)-3-methylmalate:NAD+ oxidoreductase, EC 1.1.1.85, 1.1.1.n5
   NADH(2-) + CO(2) + 2-oxobutanoate <=> D-erythro-3-methylmalate(2-) + NAD(+)  (intracellular)
   Genes: PY04_RS04445 [Py04_0852]
   KEGG R00994

3. (R)-2-Methylmalate hydro-lyase, EC 4.2.1.35
   H2O + citraconate(2-) <=> D-citramalate(2-)  (intracellular)
   Genes: leuC [Py04_0850] or leuD [Py04_0851]
   KEGG R03896

4. pyruvate:pyruvate acetaldehydetransferase (decarboxylating), EC 2.2.1.6, 4.1.3.18
   H(+) + 2 pyruvate <=> CO(2) + 2-acetyllactate  (intracellular)
   Genes: ilvB [Py04_0847]
   KEGG R00006, R00226

Subsystem: C5-Branched dibasic acid metabolism